One subsystem of GintestinalisAssemblageEP15 (maureencarey/paradigm), a genome-scale metabolic model of an organism or community that the file does not name: 7 reactions and 3 genes.
The model file names no subsystems; reactions are grouped by the subsystem or pathway that their identifiers have in BiGG, VMH, KEGG or MetaCyc, so a group may be only a fragment of its pathway.

1. Rubredoxin oxygen reductase
   4 H+ + O2 + 4 Rubredoxin reduced => 2 H2O + 4 Rubredoxin oxidized  (cytoplasm)
   Genes: GLP15_4022-t26_1-p1
   MetaNetX MNXR104082

2. ATP synthase (10 protons for three ATP)
   3 ADP [cytoplasm] + 10 H+ [extracellular] + 3 Phosphate [cytoplasm] => 3 ATP [cytoplasm] + 3 H2O [cytoplasm] + 7 H+ [cytoplasm]
   Genes: GLP15_3421-t26_1-p1
   MetaNetX MNXR96134

3. NADH dehydrogenase
   3 H+ [cytoplasm] + NADH [cytoplasm] + Ubiquinone [cytoplasm] => 2 H+ [extracellular] + NAD+ [cytoplasm] + Ubiquinol [cytoplasm]
   Genes: GLP15_1240-t26_1-p1
   MetaNetX MNXR101877

4. Quinon:iron(III) oxidoreductase
   2 Iron (Fe3+) [extracellular] + Ubiquinol [cytoplasm] => 2 Fe2+ [extracellular] + 2 H+ [extracellular] + Ubiquinone [cytoplasm]
   MetaNetX MNXR99560

5. Ferredoxin NADPH linked hydrogenase
   Ferredoxin (oxidized form 4:2) + 2 Hydrogen + NADP+ => Ferredoxin (reduced form 4:2) + 3 H+ + NADPH  (cytoplasm)
   Genes: GLP15_1240-t26_1-p1
   MetaNetX MNXR100760

6. Ferredoxin NADH linked hydrogenase
   Ferredoxin (reduced form 4:2) + 3 H+ + NADH => Ferredoxin (oxidized form 4:2) + 2 Hydrogen + NAD+  (cytoplasm)
   Genes: GLP15_1240-t26_1-p1
   MetaNetX MNXR100759

7. Official Name Ferredoxin hydrogenase
   Ferredoxin (reduced form 4:2) + 2 H+ => Ferredoxin (oxidized form 4:2) + Hydrogen  (cytoplasm)
   Genes: GLP15_1240-t26_1-p1
   MetaNetX MNXR100761

Subsystem: Energy Metabolism